Pyrimidine catabolism in Pseudomonas stutzeri TS44
Subsystem of AGORA2 Pseudomonas stutzeri TS44, a genome-scale metabolic model of Pseudomonas stutzeri TS44, version 2.01. It holds 10 reactions and 8 genes.
Reactions are grouped by the subsystem they have in other AGORA2 strains.

reaction | equation | compartment | EC | gene rule | PMID
CSND: Cytosine Deaminase | cytosine + H2O + H+ → Ammonium + uracil | cytoplasm | 3.5.4.1 | YO5_RS11410 | -
DUTPDP: DUTP Diphosphatase | dUTP + H2O → dUMP + H+ + Diphosphate | cytoplasm | 3.6.1.-, 3.6.1.23, 3.6.1.9 | YO5_RS00645 | -
NTD1: 5-Nucleotidase (dUMP) | dUMP + H2O → Deoxyuridine + phosphate | cytoplasm | 3.1.3.5, 3.1.3.89 | YO5_RS09220 or YO5_RS16825 | -
MCSNAH1r: 5-Methylcytosine aminohydrolase | 5-Methylcytosine + H2O + H+ → Ammonium + Thymine | cytoplasm | 3.5.4.1 | YO5_RS11410 | -
TMDPP: Thymidine Phosphorylase | phosphate + Thymidine ⇌ 2-Deoxy-D-ribose 1-phosphate + Thymine | cytoplasm | 2.4.2.2, 2.4.2.4 | YO5_RS07990 or YO5_RS11215 | -
NTD3: 5-Nucleotidase (dCMP) | dCMP + H2O → Deoxycytidine + phosphate | cytoplasm | 3.1.3.5, 3.1.3.89 | YO5_RS09220 | -
NTD4: 5-Nucleotidase (CMP) | CMP + H2O → Cytidine + phosphate | cytoplasm | 3.1.3.5, 3.1.3.91 | YO5_RS09220 | -
NTD5: 5-Nucleotidase (dTMP) | dTMP + H2O → phosphate + Thymidine | cytoplasm | 3.1.3.35, 3.1.3.5, 3.1.3.89 | YO5_RS09220 | -
UP4GH: P1,P4-Bis(5-nucleosyl)-tetraphosphate nucleotidohydrolase | H2O + P1,P4-Bis(5-uridyl) tetraphosphate; UppppU ⇌ 2 H+ + UMP + UTP | cytoplasm | 3.6.1.17 | YO5_RS15190 or YO5_RS18290 | -
NTD2: 5-Nucleotidase (UMP) | H2O + UMP → phosphate + Uridine | cytoplasm | 3.1.3.5 | YO5_RS09220 | -

Genes: YO5_RS11410, YO5_RS00645, YO5_RS09220, YO5_RS16825, YO5_RS07990, YO5_RS11215, YO5_RS15190, YO5_RS18290